A KEGG organism pathway
Organism: Microbacterium sp. J1-1 (Prokaryotes > Bacteria > Actinomycetota > Microbacterium)
Derived from the reference map by orthology, which does not show that the pathway is active here.
Only part of this genome's gene assignments is listed here.

[Reactions]
* Chloroacetic acid => Glycolate. Chloroacetic acid + H2O <=> Glycolate + Hydrochloric acid (R05287, EC 3.8.1.2). Catalysed by 2-haloacid dehalogenase: LRQ07_14835.

Name of this pathway: Chloroalkane and chloroalkene degradation - Microbacterium sp. J1-1
KEGG pathway micj00625
Class: Metabolism > Xenobiotics biodegradation and metabolism
